Alanine, aspartate and glutamate metabolism in Staphylococcus succinus
Subsystem of KBase model GCF_001902315.1, a genome-scale metabolic model of Staphylococcus succinus. It holds 15 reactions and 20 genes.
The model file names no subsystems; reactions are grouped by the subsystem or pathway that their identifiers have in BiGG, VMH, KEGG or MetaCyc, so a group may be only a fragment of its pathway.

reaction | equation | compartment | EC | gene rule | PMID
rxn00272_c0: L-Alanine:glyoxylate aminotransferase | L-Alanine + Glyoxalate <=> Pyruvate + Glycine | cytosol | 2.6.1.44 | BK815_RS08275 | -
rxn00278_c0: L-Alanine:NAD+ oxidoreductase (deaminating) | H2O + NAD + L-Alanine <=> NADH + NH3 + Pyruvate + H+ | cytosol | 1.4.1.1 | BK815_RS01830 | -
rxn00503_c0: (S)-1-pyrroline-5-carboxylate:NAD+ oxidoreductase | 2 H2O + NAD + 1-Pyrroline-5-carboxylate <=> NADH + L-Glutamate + H+ | cytosol | 1.5.1.12 | BK815_RS11215 | -
rxn00555_c0: L-glutamine:D-fructose-6-phosphate isomerase (deaminating) | L-Glutamine + D-fructose-6-phosphate <=> L-Glutamate + D-Glucosamine phosphate | cytosol | 2.6.1.16 | BK815_RS00025 | -
rxn00182_c0: L-Glutamate:NAD+ oxidoreductase (deaminating) | H2O + NAD + L-Glutamate <=> NADH + NH3 + 2-Oxoglutarate + H+ | cytosol | 1.4.1.2, 1.4.1.3, 1.4.1.4 | BK815_RS07565 and BK815_RS05915 | -
rxn01204_c0: 4-Aminobutanoate:2-oxoglutarate aminotransferase | 2-Oxoglutarate + GABA <=> L-Glutamate + 4-Oxobutanoate | cytosol | 2.6.1.19 | BK815_RS10680 | -
rxn00187_c0: L-Glutamate:ammonia ligase (ADP-forming) | ATP + NH3 + L-Glutamate => ADP + Phosphate + L-Glutamine + H+ | cytosol | 6.3.1.2 | BK815_RS04255 | -
rxn00085_c0: L-Glutamate:NADP+ oxidoreductase (transaminating) | NADP + 2 L-Glutamate <=> NADPH + 2-Oxoglutarate + L-Glutamine + H+ | cytosol | 1.4.1.13 | BK815_RS08195 and BK815_RS08190 | -
rxn00260_c0: L-Aspartate:2-oxoglutarate aminotransferase | 2-Oxoglutarate + L-Aspartate <=> L-Glutamate + Oxaloacetate | cytosol | 2.6.1.1 | BK815_RS06935 and BK815_RS00645 and BK815_RS09130 and BK815_RS06315 | -
rxn00194_c0: L-glutamate 1-carboxy-lyase (4-aminobutanoate-forming) | L-Glutamate + H+ => CO2 + GABA | cytosol | 4.1.1.15 | - | -
rxn00509_c0: Succinate-semialdehyde:NADP+ oxidoreductase | H2O + NADP + 4-Oxobutanoate => NADPH + Succinate + 2 H+ | cytosol | 1.2.1.16, 1.2.1.79 | BK815_RS10170 | -
rxn00342_c0: L-Asparagine amidohydrolase | H2O + L-Asparagine <=> NH3 + L-Aspartate | cytosol | 3.5.1.1, 3.5.1.38 | BK815_RS03235 | -
rxn00262_c0: L-Aspartic acid:oxygen oxidoreductase (deaminating) | H2O + O2 + L-Aspartate => NH3 + H2O2 + Oxaloacetate | cytosol | 1.4.3.16, 1.4.3.2 | BK815_RS10040 | -
rxn01434_c0: L-Citrulline:L-aspartate ligase (AMP-forming) | ATP + L-Aspartate + Citrulline <=> PPi + AMP + 2 H+ + L-Argininosuccinate | cytosol | 6.3.4.5 | BK815_RS05900 | -
rxn00802_c0: 2-(Nomega-L-arginino)succinate arginine-lyase (fumarate-forming) | L-Argininosuccinate <=> L-Arginine + Fumarate | cytosol | 4.3.2.1 | BK815_RS05905 and BK815_RS09775 | -